Model Exported from COBRA Toolbox (pwendering/COMMIT): genome-scale metabolic model of an organism or community that the file does not name
File Soil796.xml in the GitHub repository pwendering/COMMIT.

The model has 2173 reactions, 1278 metabolites and 1301 genes. Metabolites by compartment: cytosol 1091, extracellular space 187.
The model file names no subsystems; reactions are grouped by the subsystem or pathway that their identifiers have in BiGG, VMH, KEGG or MetaCyc, so a group may be only a fragment of its pathway.

Subsystems (reactions, genes):
- Reactions with no subsystem: 1793, 1234
- Transport: 297, 288
- Exchange and demand reactions: 74, 0
- lupulone and humulone biosynthesis: 1, 1
- (5Z)-dodecenoate biosynthesis II: 1, 1
- Butanoate metabolism: 1, 1
- vitamin K-epoxide cycle: 1, 1
- L-phenylalanine degradation VI (Stickland reaction): 1, 1
- coenzyme B/coenzyme M regeneration V (formate-dependent): 1, 1
- pentachlorophenol degradation: 1, 1
- Pyruvate metabolism: 1, 2
- ectoine degradation: 1, 1

Biomass reaction BIOMASS_Reaction: 0.00650293 Fe2+ + 0.214074 L-Proline + 0.000557809 Coenzyme A + 0.139553 UTP + 0.00504062 Calcium + 0.0917461 L-Histidine + 0.436303 L-Leucine + 0.245675 L-Threonine + 0.233442 L-Asparagine + 0.000330231 Zinc + 0.000215957 S-Adenosyl-L-methionine + 0.000215957 Pyridoxal 5'-phosphate + 0.000215957 5,10-Methylenetetrahydrofolate + 0.00756142 Fe3+ + 0.409798 L-Valine + 47.0666 H2O + 9.68419e-05 Menaquinol 8 + 0.000669178 Mn2+ + 0.281354 L-Isoleucine + 0.000215957 10-Formyltetrahydrofolate + 0.000215957 Thiamine diphosphate + 0.000215957 Riboflavin + 0.0253397 DATP + 0.59329 Glycine + 52.4155 ATP + 0.497466 L-Alanine + 0.000215957 Flavin adenine dinucleotide oxidized + 0.0261638 DGTP + 0.0261638 DCTP + 0.254849 L-Glutamine + 0.0253397 DTTP + 0.233442 L-Aspartate + 0.00504062 Chloride + 0.000432883 Nicotinamide adenine dinucleotide phosphate + 0.208303 GTP + 0.208977 L-Serine + 0.0886878 L-Cysteine + 0.004201 Sulfate + 0.148832 L-Methionine + 0.129292 CTP + 0.000686609 Cu2+ + 0.00840103 Magnesium + 0.286451 L-Arginine + 0.133541 L-Tyrosine + 0.332324 L-Lysine + 0.000215957 5,6,7,8-Tetrahydrofolate + 0.00177318 Nicotinamide adenine dinucleotide + 0.254849 L-Glutamate + 9.68419e-05 Co2+ + 0.0550478 L-Tryptophan + 0.189029 Potassium + 0.179414 L-Phenylalanine + 0.0968419 Undecaprenyl-diphospho-N-acetylmuramoyl-(N-acetylglucosamine)-L-ala-D-glu-meso-2,6-diaminopimeloyl-D-ala-D-ala => 52.2462 H+ + 0.749462 Diphosphate + 52.2462 ADP + 52.242 Phosphate + Biomass